Phenylalanine metabolism in Escherichia coli KTE214
Subsystem of AGORA2 Escherichia coli KTE214, a genome-scale metabolic model of Escherichia coli KTE214, version 2.01. It holds 20 reactions and 27 genes.

1. 3-deoxy-D-arabino-heptulosonate 7-phosphate synthetase (DDPA), EC 4.1.2.15
   D-Erythrose 4-phosphate + Water + Phosphoenolpyruvate -> 2-Dehydro-3-deoxy-D-arabino-heptonate 7-phosphate + hydrogenphosphate  (cytosol)
   Genes: (A173_RS10795 or A173_RS14890 or A173_RS06185 or A173_RS16370) and unknown genes

2. 3-dehydroquinate synthase (DHQS), EC 4.2.3.4
   2-Dehydro-3-deoxy-D-arabino-heptonate 7-phosphate -> 3-Dehydroquinate + hydrogenphosphate  (cytosol)
   Genes: WP_000439850.1 or A173_RS01995

3. 3-dehydroquinate dehydratase, irreversible (DHQTi), EC 4.2.1.10
   3-Dehydroquinate -> 3-Dehydroshikimate + Water  (cytosol)
   Genes: A173_RS10855

4. shikimate dehydrogenase (SHK3Dr), EC 1.1.1.25
   3-Dehydroshikimate + proton + Nicotinamide adenine dinucleotide phosphate - reduced <-> Nicotinamide adenine dinucleotide phosphate + Shikimate  (cytosol)
   Genes: A173_RS02510 or A173_RS10860 or WP_000451246.1 or WP_000383469.1

5. shikimate:NAD+ 3-oxidoreductase (SHK3OR)
   Nicotinamide adenine dinucleotide + Shikimate <-> 3-Dehydroshikimate + proton + Nicotinamide adenine dinucleotide - reduced  (cytosol)
   Genes: WP_000383469.1

6. shikimate kinase (SHKK), EC 2.7.1.71
   ATP + Shikimate -> ADP + proton + Shikimate 5-phosphate  (cytosol)
   Genes: 1181760.3.4856_1.peg

7. 3-phosphoshikimate 1-carboxyvinyltransferase (PSCVT), EC 2.5.1.19
   Phosphoenolpyruvate + Shikimate 5-phosphate <-> 5-O-(1-Carboxyvinyl)-3-phosphoshikimate + hydrogenphosphate  (cytosol)
   Genes: 1181760.3.1937_6.peg

8. chorismate synthase (CHORS), EC 4.2.3.5
   5-O-(1-Carboxyvinyl)-3-phosphoshikimate -> chorismate + hydrogenphosphate  (cytosol)
   Genes: 1181760.3.3713.peg

9. chorismate mutase (CHORM), EC 5.4.99.5
   chorismate -> Prephenate  (cytosol)
   Genes: 1181760.3.1540_10.peg or 1181760.3.3947_10_13.peg or 1181760.3.3948_10_23.peg

10. L-arogenate aminotransferase (LAGAT)
   L-Arogenate + 2-Oxoglutarate <-> L-glutamate + Prephenate  (cytosol)
   Genes: A173_RS03480 or WP_032140966.1

11. Phenylalanine Transaminase (PHETA1), EC 2.6.1.1, 2.6.1.42, 2.6.1.5, 2.6.1.57, 2.6.1.58, 2.6.1.9
   2-Oxoglutarate + L-phenylalanine <-> L-glutamate + keto-phenylpyruvate  (cytosol)
   Genes: 1181760.3.1957_21.peg or 1181760.3.2052_21.peg or 1181760.3.3398_20.peg or 1181760.3.3986_21.peg or 1181760.3.546_16.peg

12. Phenylpyruvate:Oxygen Oxidoreductase (Hydroxylating, Decarboxylating) (PPOR), EC 1.13.11.27
   O2 + keto-phenylpyruvate -> 2-Hydroxyphenylacetate + Carbon dioxide  (cytosol)
   Genes: A173_RS21145 or A173_RS21145

13. L-arogenate:2-oxoglutarate aminotransferase (LARGNAT), EC 2.6.1.57
   L-Arogenate + Oxaloacetate <-> L-aspartate + Prephenate  (cytosol)
   Genes: 1181760.3.1957_21.peg or 1181760.3.2052_21.peg or 1181760.3.3398_20.peg or 1181760.3.3986_21.peg or 1181760.3.546_16.peg

14. prephenate dehydratase (PPNDH), EC 4.2.1.51
   proton + Prephenate -> Carbon dioxide + Water + keto-phenylpyruvate  (cytosol)
   Genes: 1181760.3.3947_10_13.peg

15. L-quinate:NADP+ 3-oxidoreductase (QUI3OR)
   Nicotinamide adenine dinucleotide phosphate + Quinate <-> 3-Dehydroquinate + proton + Nicotinamide adenine dinucleotide phosphate - reduced  (cytosol)
   Genes: WP_000383469.1

16. Quinate:NAD+ 5-oxidoreductase (QUI5OR)
   Nicotinamide adenine dinucleotide + Quinate <-> 3-Dehydroquinate + proton + Nicotinamide adenine dinucleotide - reduced  (cytosol)
   Genes: WP_000383469.1

17. Phenylacetate Coenzyme A Ligase (PACCOAL), EC 6.2.1.30
   ATP + Coenzyme A + phenylacetate -> AMP + phenylacetyl-CoA(4-) + Diphosphate  (cytosol)

18. predicted multicomponent oxygenase/reductase subunit for phenylacetic acid degradation (PHACOAO), EC 1.14.13.149
   Water + O2 + phenylacetyl-CoA(4-) -> cis-dihydrodiol derivative of phenylacetyl-CoA  (cytosol)

19. Beta-ketoadipyl-CoA thiolase (KACOAT2), EC 2.3.1.16
   Coenzyme A + cis-dihydrodiol derivative of phenylacetyl-CoA + Water -> Acetyl-CoA + 3-hydroxyadipyl-CoA  (cytosol)

20. L-Phenylalanine Carboxy-Lyase (PHYCBOXL), EC 4.1.1.28, 4.1.1.53
   proton + L-phenylalanine -> Carbon dioxide + 2-phenylethanamine  (cytosol)
   Genes: WP_001005579.1 or A173_RS22840

Genes: 1181760.3.1540_10.peg, 1181760.3.3947_10_13.peg, 1181760.3.3948_10_23.peg, 1181760.3.3713.peg, A173_RS10795, A173_RS14890, A173_RS06185, A173_RS16370, WP_000439850.1, A173_RS01995, A173_RS10855, A173_RS03480, WP_032140966.1, 1181760.3.1957_21.peg, 1181760.3.2052_21.peg, 1181760.3.3398_20.peg, 1181760.3.3986_21.peg, 1181760.3.546_16.peg, WP_001005579.1, A173_RS22840, A173_RS21145, 1181760.3.1937_6.peg, WP_000383469.1, A173_RS02510, A173_RS10860, WP_000451246.1, 1181760.3.4856_1.peg